Latilactobacillus_fuchuensis_ELA214068_testmultiplegenomes (TheMEMOLab/SalmonMicrobialGenomeAtlas_SMGA): Butanoate metabolism
Organism: Latilactobacillus fuchuensis
3 reactions and 3 genes.

reaction | equation | compartment | EC | gene rule | PMID
ACLDC: acetolactate decarboxylase | (S)-2-Acetolactate + H+ → (R)-Acetoin + CO2 | cytosol | 4.1.1.5 | Latilactobacillus_fuchuensis_ELA214068__testmultiplegenomes.RAST.CDS.559 | -
BTDD_RR: R R butanediol dehydrogenase | R R 2 3 Butanediol + NAD+ ⇌ (R)-Acetoin + H+ + NADH | cytosol | 1.1.1.4 | Latilactobacillus_fuchuensis_ELA214068__testmultiplegenomes.RAST.CDS.389 | -
SSALxr: succinate-semialdehyde dehydrogenase (NAD), reversible | H2O + NAD+ + Succinic semialdehyde ⇌ 2 H+ + NADH + Succinate | cytosol | - | Latilactobacillus_fuchuensis_ELA214068__testmultiplegenomes.RAST.CDS.236 | -